A KEGG organism pathway
Organism: Streptomyces sp. SirexAA-E (Prokaryotes > Bacteria > Actinomycetota > Streptomyces)
Derived from the reference map by orthology, which does not show that the pathway is active here.
Only part of this genome's gene assignments is listed here.

## Genes
* SACTE_4696: DNA ligase, NAD-dependent [K01972; EC 6.5.1.2]
* SACTE_5720: DNA ligase, NAD-dependent [K01972; EC 6.5.1.2]
* SACTE_1493: DNA polymerase III, alpha subunit [K02337; EC 2.7.7.7]
* SACTE_3062: DNA polymerase III, beta subunit [K02338; EC 2.7.7.7]
* SACTE_3307: DNA polymerase III, beta subunit [K02338; EC 2.7.7.7]
* SACTE_1975: DNA polymerase III, delta subunit [K02340; EC 2.7.7.7]
* SACTE_2990: DNA polymerase III, delta prime subunit [K02341; EC 2.7.7.7]
* SACTE_0935: Exonuclease RNase T and DNA polymerase III [K02342; EC 2.7.7.7]
* SACTE_1254: DNA polymerase III, epsilon subunit [K02342; EC 2.7.7.7]
* SACTE_5322: Exonuclease RNase T and DNA polymerase III [K02342; EC 2.7.7.7]
* SACTE_3492: DNA polymerase III, subunits gamma and tau [K02343; EC 2.7.7.7]
* SACTE_4302: exodeoxyribonuclease VII, large subunit [K03601; EC 3.1.11.6]
* SACTE_4301: exodeoxyribonuclease VII, small subunit [K03602; EC 3.1.11.6]
* SACTE_4063: ATP-dependent DNA helicase PcrA [K03657; EC 5.6.2.4]
* SACTE_4414: UvrD/REP helicase [K03657; EC 5.6.2.4]
* SACTE_4418: UvrD/REP helicase [K03657; EC 5.6.2.4]

This pathway is Mismatch repair - Streptomyces sp. SirexAA-E.
KEGG pathway ssx03430
Class: Genetic Information Processing > Replication and repair
